Folate Metabolism in an organism or community that the file does not name
Subsystem of GCF_017165195.1 (allons42/eBiota), a genome-scale metabolic model of an organism or community that the file does not name. It holds 12 reactions and 18 genes.
The model file names no subsystems; reactions are grouped by the subsystem or pathway that their identifiers have in BiGG, VMH, KEGG or MetaCyc, so a group may be only a fragment of its pathway.

- 7,8-Dihydrofolate + NADP+ ⇌ NADPH + Folate in the cytosol. Dihydrofolate reductase, encoded by WP_006400688.1.
- Glycolaldehyde + H2O + NAD+ → Glycolate + 2 H+ + NADH in the cytosol. Glycolaldehyde dehydrogenase (EC 1.2.1.21), encoded by WP_006397716.1 or WP_043278809.1 or WP_206381973.1.
- ATP + 2 Amino 4 hydroxy 6 hydroxymethyl 7 8 dihydropteridine → AMP + H+ + 2 Amino 4 hydroxy 6 hydroxymethyl 7 8 dihydropteridine diphosphate C7H8N5O8P2 in the cytosol. 2-amino-4-hydroxy-6-hydroxymethyldihydropteridine diphosphokinase, encoded by WP_006417097.1.
- 4-Aminobenzoate + 2 Amino 4 hydroxy 6 hydroxymethyl 7 8 dihydropteridine diphosphate C7H8N5O8P2 → Dihydropteroate + Diphosphate in the cytosol. Dihydropteroate synthase (EC 2.5.1.15), encoded by WP_206381026.1.
- 5-Formyltetrahydrofolate + H+ → H2O + 5,10-Methenyltetrahydrofolate in the cytosol. Aminomethyltransferase (EC 2.1.2.10), encoded by WP_206380788.1.
- H2O + 5,10-Methenyltetrahydrofolate ⇌ 10-Formyltetrahydrofolate + H+ in the cytosol. Methenyltetrahydrofolate cyclohydrolase (EC 3.5.4.9), encoded by WP_043279841.1.
- 10-Formyltetrahydrofolate + H2O → Formate + H+ + 5,6,7,8-Tetrahydrofolate in the cytosol. Formyltetrahydrofolate deformylase (EC 3.5.1.10), encoded by WP_006398265.1 or WP_039216836.1.
- Glycine + NAD+ + 5,6,7,8-Tetrahydrofolate → CO2 + 5,10-Methylenetetrahydrofolate + NADH + Ammonium in the cytosol. Glycine Cleavage System (EC 2.1.2.10), encoded by WP_206381458.1 or (WP_006401422.1 and WP_006401964.1) or (WP_006401964.1 and WP_006408844.1) or (WP_012213466.1 and WP_206380842.1) or (WP_006401422.1 and WP_006401964.1 and WP_006408844.1) or (WP_006401422.1 and WP_006408844.1 and WP_012213466.1).
- 5,10-Methylenetetrahydrofolate + NADP+ ⇌ 5,10-Methenyltetrahydrofolate + NADPH in the cytosol. Methylenetetrahydrofolate dehydrogenase (NADP) (EC 1.5.1.5), encoded by WP_043279841.1.
- H2O + 5,10-Methenyltetrahydrofolate → 5-Formyltetrahydrofolate + H+ in the cytosol. Tetrahydrofolate aminomethyltransferase (EC 2.1.2.10), encoded by WP_006401565.1.
- 5-Formyltetrahydrofolate + ATP → ADP + 5,10-Methenyltetrahydrofolate + Phosphate in the cytosol. 5 formethyltetrahydrofolate cyclo ligase (EC 6.3.3.2), encoded by WP_206380788.1.
- 2 H+ + 5,10-Methylenetetrahydrofolate + NADPH → 5-Methyltetrahydrofolate + NADP+ in the cytosol. 5 10 methylenetetrahydrofolatereductase  NADPH (EC 1.5.1.20), encoded by WP_059784717.1.